. (ModelSEED/MicrobiomeNotebooks): Reactions with no subsystem (part 1 of 2)
Organism: Slackia exigua ATCC 700122
251 reactions and 182 genes.

reaction | equation | compartment | EC | gene rule | PMID
rxn05250_c0: FACOAL160(ISO) | ATP + CoA + fa6 → PPi + AMP + fa6coa | cytosol | 6.2.1.3 | BMFKAM_00920 or BMFKAM_01275 or BMFKAM_01745 or BMFKAM_07595 | -
rxn10297_c0: isohexadecanoyl-lipoteichoic acid synthesis (n=24), linked, unsubstituted | 24 CDPglycerol + Diglucosyl-1,2 diisohexadecanoylglycerol ⇌ 24 CMP + 24 H+ + Isohexadecanoyllipoteichoic acid (n=24), linked, unsubstituted | cytosol | 2.7.8.12 | BMFKAM_02280 | -
rxn10315_c0: isohexadecanoyl-lipoteichoic acid synthesis (n=24), linked, N-acetylglucosamine substituted | 24 UDP-N-acetylglucosamine + Isohexadecanoyllipoteichoic acid (n=24), linked, unsubstituted ⇌ 24 UDP + Isohexadecanoyllipoteichoic acid (n=24), linked, N-acetyl-D-glucosamine | cytosol | 2.7.8.- | BMFKAM_06520 | -
rxn05457_c0: [Acyl-carrier-protein] acetyltransferase | CoA + Myristoyl-ACP ⇌ Myristoyl-CoA + ACP | cytosol | - | BMFKAM_03375 | -
rxn05459_c0: stearyl-ACP:[acyl-carrier-protein] transferase | CoA + H+ + Octodecanoyl-ACP ⇌ strcoa + ACP | cytosol | 2.3.1.3 | BMFKAM_00630 | -
rxn08017_c0: acyl-[acyl-carrier-protein] synthetase  (n-C16:1) | ATP + ACP + hexadecenoate → PPi + AMP + 2 H+ + Hexadecenoyl-ACP | cytosol | 6.2.1.20 | BMFKAM_01880 or BMFKAM_03365 or BMFKAM_07585 | -
rxn08020_c0: laurate-[acyl-carrier-protein] ligase | ATP + ddca + ACP → PPi + AMP + H+ + Dodecanoyl-ACP | cytosol | 6.2.1.20 | BMFKAM_01880 or BMFKAM_03365 or BMFKAM_07585 | -
rxn08546_c0: glycerol-3-phosphate acyltransferase (C12:0) | Glycerol-3-phosphate + Dodecanoyl-ACP → ACP + 1-dodecanoyl-sn-glycerol 3-phosphate | cytosol | 2.3.1.15 | BMFKAM_01880 or BMFKAM_03365 or BMFKAM_07585 | -
rxn08015_c0: acyl-[acyl-carrier-protein] synthetase  (n-C14:1) | ATP + ACP + tetradecenoate → PPi + AMP + 2 H+ + Tetradecenoyl-ACP | cytosol | 6.2.1.20 | BMFKAM_01880 or BMFKAM_03365 or BMFKAM_07585 | -
rxn08548_c0: glycerol-3-phosphate acyltransferase (C14:1) | 2 H+ + Glycerol-3-phosphate + Tetradecenoyl-ACP → ACP + 1-tetradec-7-enoyl-sn-glycerol 3-phosphate | cytosol | 2.3.1.15 | BMFKAM_01880 or BMFKAM_03365 or BMFKAM_07585 | -
bio1: GramNegativeBiomass | 0.0332 DNA + 0.6256 Protein + 0.2202 mRNA + 0.00548423 CoM + 0.00548423 5-O-({[(2S)-1-{[(1S)-1-carboxylato-4-{[(1S)-1-carboxylato-4-{[(1S)-1,3-dicarboxylatopropyl]amino}-4-oxobutyl]amino}-4-oxobutyl]amino}-1-oxopropan-2-yl]oxy}phosphinato)-1-deoxy-1-(8-hydroxy-2,4-dioxo-2H-pyrimido[4,5-b]quinolin-3-id-10(4H)-yl)-D-ribitol + 0.00548423 Calomide + 0.00548423 HTP + 0.00548423 Tetrahydrofolate + 0.00548423 Acetyl-CoA + 0.00548423 CoA + 0.00548423 NAD + 0.00548423 NADH + 0.00548423 NADP + 0.00548423 NADPH + 0.00548423 Succinyl-CoA + 0.00548423 methanofuran b + 0.00548423 Putrescine + 0.00548423 Spermidine + 0.00548423 ACP + 0.0106068 2,3-bis-O-geranylgeranyl-sn-glycero-1-phosphoethanolamine + 0.0106068 (2S)-2,3-bis{[(3R,7R,11R)-3,7,11,15-tetramethylhexadecyl]oxy}propyl (1S,2R,3S,4S,5R,6R)-2,3,4,6-tetrahydroxy-5-(phosphonatooxy)cyclohexyl phosphate + 0.0106068 2,3-O-diphytanyl-sn-glycero-1-phospho-myo-inositol + 0.0106068 2,3-O-phytanyl-sn-glycero-1-phosphoethanolamine + 0.0106068 (2S,8S,12E,16E,20E)-2-azaniumyl-13,17,21,25-tetramethyl-5-oxido-8-{[(2E,6E,10E)-3,7,11,15-tetramethylhexadeca-2,6,10,14-tetraen-1-yl]oxy}-4,6,10-trioxa-5-phosphahexacosa-12,16,20,24-tetraen-1-oate 5-oxide + 0.0106068 (2S,8S,13R,17R,21R)-2-azaniumyl-13,17,21,25-tetramethyl-5-oxido-8-{[(3R,7R,11R)-3,7,11,15-tetramethylhexadecyl]oxy}-4,6,10-trioxa-5-phosphahexacosan-1-oate 5-oxide + 0.00432681 UDP-glucose + 0.00432681 UDP-galactose + 0.00432681 UDP-N-acetyl-D-galactosamine + 0.00432681 UDPglucuronate + 40 ATP + 40 H2O → 0.00548423 Dimethylbenzimidazole + 0.00548423 Cobinamide + 39.9945 ADP + 0.00548423 apo-ACP + 39.9945 Phosphate + 40 H+ + Biomass | cytosol | - | - | -
rxn08798_c0: Lysophospholipase L1 (2-acylglycerophosphotidate, n-C14:1) (periplasm) | H2O + 1-tetradec-7-enoyl-sn-glycerol 3-phosphate → 2 H+ + Glycerol-3-phosphate + tetradecenoate | cytosol | 3.1.1.5 | BMFKAM_02790 or BMFKAM_07345 | -
rxn10262_c0: isopentadecanoyl-CDPdiacylglycerol:sn-glycerol-3-phosphate 3-phosphatidyltransferase | Glycerol-3-phosphate + CDP-1,2-diisopentadecanoylglycerol ⇌ CMP + Diisopentadecanoylphosphatidylglycerophosphate | cytosol | 2.7.8.5 | BMFKAM_04630 | -
rxn10268_c0: isopentadecanoyl-Phosphatidylglycerophosphate phosphohydrolase | H2O + Diisopentadecanoylphosphatidylglycerophosphate → Phosphate + H+ + Diisopentadecanoylphosphatidylglycerol | cytosol | 3.1.3.27 | BMFKAM_00565 or BMFKAM_06710 | -
rxn08817_c0: Lysophospholipase L2 (2-acylglycerophosphotidate, n-C12:0) | H2O + 2-dodecanoyl-sn-glycerol 3-phosphate ⇌ 2 H+ + Glycerol-3-phosphate + ddca | cytosol | 3.1.1.5 | BMFKAM_02790 or BMFKAM_07345 | -
rxn08796_c0: Lysophospholipase L1 (2-acylglycerophosphotidate, n-C12:0) (periplasm) | H2O + 1-dodecanoyl-sn-glycerol 3-phosphate ⇌ H+ + Glycerol-3-phosphate + ddca | cytosol | 3.1.1.5 | BMFKAM_02790 or BMFKAM_07345 | -
rxn08823_c0: Lysophospholipase L2 (2-acylglycerophosphotidate, n-C18:1) | H2O + 2-octadec-11-enoyl-sn-glycerol 3-phosphate ⇌ 2 H+ + Glycerol-3-phosphate + octadecenoate | cytosol | 3.1.1.5 | BMFKAM_02790 or BMFKAM_07345 | -
rxn08802_c0: Lysophospholipase L1 (2-acylglycerophosphotidate, n-C18:1) (periplasm) | H2O + 1-octadec-11-enoyl-sn-glycerol 3-phosphate ⇌ 2 H+ + Glycerol-3-phosphate + octadecenoate | cytosol | 3.1.1.5 | BMFKAM_02790 or BMFKAM_07345 | -
rxn10263_c0: anteisopentadecanoyl-CDPdiacylglycerol:sn-glycerol-3-phosphate 3-phosphatidyltransferase | Glycerol-3-phosphate + CDP-1,2-dianteisopentadecanoylglycerol ⇌ CMP + Dianteisopentadecanoylphosphatidylglycerophosphate | cytosol | 2.7.8.5 | BMFKAM_04630 | -
rxn10269_c0: anteisopentadecanoyl-Phosphatidylglycerophosphate phosphohydrolase | H2O + Dianteisopentadecanoylphosphatidylglycerophosphate → Phosphate + H+ + Dianteisopentadecanoylphosphatidylglycerol | cytosol | 3.1.3.27 | BMFKAM_00565 or BMFKAM_06710 | -
rxn08799_c0: Lysophospholipase L1 (2-acylglycerophosphotidate, n-C16:0) (periplasm) | H2O + 1-hexadecanoyl-sn-glycerol 3-phosphate ⇌ 2 H+ + Glycerol-3-phosphate + Palmitate | cytosol | 3.1.1.5 | BMFKAM_02790 or BMFKAM_07345 | -
rxn09111_c0: Phosphatidylglycerol synthase (n-C16:0) | Glycerol-3-phosphate + CDP-1,2-dihexadecanoylglycerol ⇌ CMP + Phosphatidylglycerophosphate dihexadecanoyl | cytosol | 2.7.8.5 | BMFKAM_04630 | -
rxn09104_c0: phosphatidylglycerol phosphate phosphatase (n-C16:0) | H2O + Phosphatidylglycerophosphate dihexadecanoyl → Phosphate + H+ + Phosphatidylglycerol dihexadecanoyl | cytosol | 3.1.3.27 | BMFKAM_00565 or BMFKAM_06710 | -
rxn09114_c0: Phosphatidylglycerol synthase (n-C18:1) | Glycerol-3-phosphate + CDP-1,2-dioctadec-11-enoylglycerol ⇌ CMP + Phosphatidylglycerophosphate dioctadec-11-enoyl | cytosol | 2.7.8.5 | BMFKAM_04630 | -
rxn09107_c0: phosphatidylglycerol phosphate phosphatase (n-C18:1) | H2O + Phosphatidylglycerophosphate dioctadec-11-enoyl → Phosphate + H+ + Phosphatidylglycerol dioctadec-11-enoyl | cytosol | 3.1.3.27 | BMFKAM_00565 or BMFKAM_06710 | -
rxn08822_c0: Lysophospholipase L2 (2-acylglycerophosphotidate, n-C18:0) | H2O + 2-octadecanoyl-sn-glycerol 3-phosphate ⇌ 2 H+ + Glycerol-3-phosphate + ocdca | cytosol | 3.1.1.5 | BMFKAM_02790 or BMFKAM_07345 | -
rxn08801_c0: Lysophospholipase L1 (2-acylglycerophosphotidate, n-C18:0) (periplasm) | H2O + 1-octadecanoyl-sn-glycerol 3-phosphate ⇌ H+ + Glycerol-3-phosphate + ocdca | cytosol | 3.1.1.5 | BMFKAM_02790 or BMFKAM_07345 | -
rxn10264_c0: isohexadecanoyl-CDPdiacylglycerol:sn-glycerol-3-phosphate 3-phosphatidyltransferase | Glycerol-3-phosphate + CDP-1,2-diisohexadecanoylglycerol ⇌ CMP + Diisohexadecanoylphosphatidylglycerophosphate | cytosol | 2.7.8.5 | BMFKAM_04630 | -
rxn10270_c0: isohexadecanoyl-Phosphatidylglycerophosphate phosphohydrolase | H2O + Diisohexadecanoylphosphatidylglycerophosphate → Phosphate + H+ + Diisohexadecanoylphosphatidylglycerol | cytosol | 3.1.3.27 | BMFKAM_00565 or BMFKAM_06710 | -
rxn08821_c0: Lysophospholipase L2 (2-acylglycerophosphotidate, n-C16:1) | H2O + 2-hexadec-9-enoyl-sn-glycerol 3-phosphate ⇌ 2 H+ + Glycerol-3-phosphate + hexadecenoate | cytosol | 3.1.1.5 | BMFKAM_02790 or BMFKAM_07345 | -
rxn09113_c0: Phosphatidylglycerol synthase (n-C18:0) | Glycerol-3-phosphate + CDP-1,2-dioctadecanoylglycerol ⇌ CMP + Phosphatidylglycerophosphate dioctadecanoyl | cytosol | 2.7.8.5 | BMFKAM_04630 | -
rxn09106_c0: phosphatidylglycerol phosphate phosphatase (n-C18:0) | H2O + Phosphatidylglycerophosphate dioctadecanoyl → Phosphate + H+ + Phosphatidylglycerol dioctadecanoyl | cytosol | 3.1.3.27 | BMFKAM_00565 or BMFKAM_06710 | -
rxn08820_c0: Lysophospholipase L2 (2-acylglycerophosphotidate, n-C16:0) | H2O + 2-hexadecanoyl-sn-glycerol 3-phosphate ⇌ 2 H+ + Glycerol-3-phosphate + Palmitate | cytosol | 3.1.1.5 | BMFKAM_02790 or BMFKAM_07345 | -
rxn09110_c0: Phosphatidylglycerol synthase (n-C14:1) | Glycerol-3-phosphate + CDP-1,2-ditetradec-7-enoylglycerol ⇌ CMP + Phosphatidylglycerophosphate ditetradec-7-enoyl | cytosol | 2.7.8.5 | BMFKAM_04630 | -
rxn09103_c0: phosphatidylglycerol phosphate phosphatase (n-C14:1) | H2O + Phosphatidylglycerophosphate ditetradec-7-enoyl → Phosphate + H+ + Phosphatidylglycerol ditetradec-7-enoyl | cytosol | 3.1.3.27 | BMFKAM_00565 or BMFKAM_06710 | -
rxn08818_c0: Lysophospholipase L2 (2-acylglycerophosphotidate, n-C14:0) | H2O + 2-tetradecanoyl-sn-glycerol 3-phosphate ⇌ 2 H+ + Glycerol-3-phosphate + Myristic acid | cytosol | 3.1.1.5 | BMFKAM_02790 or BMFKAM_07345 | -
rxn10260_c0: anteisoheptadecanoyl-CDPdiacylglycerol:sn-glycerol-3-phosphate 3-phosphatidyltransferase | Glycerol-3-phosphate + CDP-1,2-dianteisoheptadecanoylglycerol ⇌ CMP + Dianteisoheptadecanoylphosphatidylglycerophosphate | cytosol | 2.7.8.5 | BMFKAM_04630 | -
rxn10266_c0: anteisoheptadecanoyl-Phosphatidylglycerophosphate phosphohydrolase | H2O + Dianteisoheptadecanoylphosphatidylglycerophosphate → Phosphate + H+ + Dianteisoheptadecanoylphosphatidylglycerol | cytosol | 3.1.3.27 | BMFKAM_00565 or BMFKAM_06710 | -
rxn09109_c0: Phosphatidylglycerol synthase (n-C14:0) | Glycerol-3-phosphate + CDP-1,2-ditetradecanoylglycerol ⇌ CMP + Phosphatidylglycerophosphate ditetradecanoyl | cytosol | 2.7.8.5 | BMFKAM_04630 | -
rxn09102_c0: phosphatidylglycerol phosphate phosphatase (n-C14:0) | H2O + Phosphatidylglycerophosphate ditetradecanoyl → Phosphate + H+ + Phosphatidylglycerol ditetradecanoyl | cytosol | 3.1.3.27 | BMFKAM_00565 or BMFKAM_06710 | -
rxn10259_c0: isoheptadecanoyl-CDPdiacylglycerol:sn-glycerol-3-phosphate 3-phosphatidyltransferase | Glycerol-3-phosphate + CDP-1,2-diisoheptadecanoylglycerol ⇌ CMP + Diisoheptadecanoylphosphatidylglycerophosphate | cytosol | 2.7.8.5 | BMFKAM_04630 | -
rxn10265_c0: isoheptadecanoyl-Phosphatidylglycerophosphate phosphohydrolase | H2O + Diisoheptadecanoylphosphatidylglycerophosphate → Phosphate + H+ + Diisoheptadecanoylphosphatidylglycerol | cytosol | 3.1.3.27 | BMFKAM_00565 or BMFKAM_06710 | -
rxn08549_c0: glycerol-3-phosphate acyltransferase (C16:0) | 2 H+ + Glycerol-3-phosphate + Palmitoyl-ACP → ACP + 1-hexadecanoyl-sn-glycerol 3-phosphate | cytosol | 2.3.1.15 | BMFKAM_01880 or BMFKAM_03365 or BMFKAM_07585 | -
rxn08800_c0: Lysophospholipase L1 (2-acylglycerophosphotidate, n-C16:1) (periplasm) | H2O + 1-hexadec-9-enoyl-sn-glycerol 3-phosphate ⇌ 2 H+ + Glycerol-3-phosphate + hexadecenoate | cytosol | 3.1.1.5 | BMFKAM_02790 or BMFKAM_07345 | -
rxn10261_c0: isotetradecanoyl-CDPdiacylglycerol:sn-glycerol-3-phosphate 3-phosphatidyltransferase | Glycerol-3-phosphate + CDP-1,2-diisotetradecanoylglycerol ⇌ CMP + Diisotetradecanoylphosphatidylglycerophosphate | cytosol | 2.7.8.5 | BMFKAM_04630 | -
rxn10267_c0: isotetradecanoyl-Phosphatidylglycerophosphate phosphohydrolase | H2O + Diisotetradecanoylphosphatidylglycerophosphate → Phosphate + H+ + Diisotetradecanoylphosphatidylglycerol | cytosol | 3.1.3.27 | BMFKAM_00565 or BMFKAM_06710 | -
rxn08797_c0: Lysophospholipase L1 (2-acylglycerophosphotidate, n-C14:0) (periplasm) | H2O + 1-tetradecanoyl-sn-glycerol 3-phosphate ⇌ H+ + Glycerol-3-phosphate + Myristic acid | cytosol | 3.1.1.5 | BMFKAM_02790 or BMFKAM_07345 | -
rxn09108_c0: Phosphatidylglycerol synthase (n-C12:0) | Glycerol-3-phosphate + CDP-1,2-didodecanoylglycerol ⇌ CMP + Phosphatidylglycerophosphate didodecanoyl | cytosol | 2.7.8.5 | BMFKAM_04630 | -
rxn09101_c0: phosphatidylglycerol phosphate phosphatase (n-C14:0) | H2O + Phosphatidylglycerophosphate didodecanoyl → Phosphate + H+ + Phosphatidylglycerol didodecanoyl | cytosol | 3.1.3.27 | BMFKAM_00565 or BMFKAM_06710 | -
rxn09112_c0: Phosphatidylglycerol synthase (n-C16:1) | Glycerol-3-phosphate + CDP-1,2-dihexadec-9-enoylglycerol ⇌ CMP + Phosphatidylglycerophosphate dihexadec-9-enoyl | cytosol | 2.7.8.5 | BMFKAM_04630 | -
rxn09105_c0: phosphatidylglycerol phosphate phosphatase (n-C16:1) | H2O + Phosphatidylglycerophosphate dihexadec-9-enoyl → Phosphate + H+ + Phosphatidylglycerol dihexadec-9-enoyl | cytosol | 3.1.3.27 | BMFKAM_00565 or BMFKAM_06710 | -
rxn08839_c0: Lysophospholipase L2 (2-acylglycerophosphoethanolamine, n-C14:0) | H2O + 2-Acyl-sn-glycero-3-phosphoethanolamine tetradecanoyl ⇌ H+ + Glycerophosphoethanolamine + Myristic acid | cytosol | 3.1.1.5 | BMFKAM_02790 or BMFKAM_07345 | -
rxn08807_c0: Lysophospholipase L1 (2-acylglycerophosphoethanolamine, n-C16:1) (periplasm) | H2O + 1-Acyl-sn-glycero-3-phosphoethanolamine hexadec-9-enoyl ⇌ H+ + Glycerophosphoethanolamine + hexadecenoate | cytosol | 3.1.1.5 | BMFKAM_02790 or BMFKAM_07345 | -
rxn08838_c0: Lysophospholipase L2 (2-acylglycerophosphoethanolamine, n-C12:0) | H2O + 2-Acyl-sn-glycero-3-phosphoethanolamine dodecanoyl ⇌ H+ + Glycerophosphoethanolamine + ddca | cytosol | 3.1.1.5 | BMFKAM_02790 or BMFKAM_07345 | -
rxn08809_c0: Lysophospholipase L1 (2-acylglycerophosphoethanolamine, n-C18:1) (periplasm) | H2O + L-2-Lysophosphatidylethanolamine ⇌ H+ + Glycerophosphoethanolamine + octadecenoate | cytosol | 3.1.1.5 | BMFKAM_02790 or BMFKAM_07345 | -
rxn08841_c0: Lysophospholipase L2 (2-acylglycerophosphoethanolamine, n-C16:0) | H2O + 2-Acyl-sn-glycero-3-phosphoethanolamine (n-C16:0) ⇌ H+ + Palmitate + Glycerophosphoethanolamine | cytosol | 3.1.1.5 | BMFKAM_02790 or BMFKAM_07345 | -
rxn08813_c0: Lysophospholipase L1 (2-acylglycerophosphoglycerol, n-C16:0) (periplasm) | H2O + 1-Acyl-sn-glycero-3-phosphoglycerol hexadecanoyl ⇌ H+ + Palmitate + Glycerophosphoglycerol | cytosol | 3.1.1.5 | BMFKAM_02790 or BMFKAM_07345 | -
rxn08848_c0: Lysophospholipase L2 (2-acylglycerophosphoglycerol, n-C16:0) | H2O + 2-Acyl-sn-glycero-3-phosphoglycerol hexadecanoyl ⇌ H+ + Palmitate + Glycerophosphoglycerol | cytosol | 3.1.1.5 | BMFKAM_02790 or BMFKAM_07345 | -
rxn08806_c0: Lysophospholipase L1 (2-acylglycerophosphoethanolamine, n-C16:0) (periplasm) | H2O + 1-Acyl-sn-glycero-3-phosphoethanolamine hexadecanoyl ⇌ H+ + Palmitate + Glycerophosphoethanolamine | cytosol | 3.1.1.5 | BMFKAM_02790 or BMFKAM_07345 | -
rxn08844_c0: Lysophospholipase L2 (2-acylglycerophosphoethanolamine, n-C18:1) | H2O + 2-Acyl-sn-glycero-3-phosphoethanolamine octadec-11-enoyl ⇌ H+ + Glycerophosphoethanolamine + octadecenoate | cytosol | 3.1.1.5 | BMFKAM_02790 or BMFKAM_07345 | -
rxn08843_c0: Lysophospholipase L2 (2-acylglycerophosphoethanolamine, n-C18:0) | H2O + 2-Acyl-sn-glycero-3-phosphoethanolamine (n-C18:0) ⇌ H+ + Glycerophosphoethanolamine + ocdca | cytosol | 3.1.1.5 | BMFKAM_02790 or BMFKAM_07345 | -
rxn08804_c0: Lysophospholipase L1 (2-acylglycerophosphoethanolamine, n-C14:0) (periplasm) | H2O + 1-Acyl-sn-glycero-3-phosphoethanolamine tetradecanoyl ⇌ H+ + Glycerophosphoethanolamine + Myristic acid | cytosol | 3.1.1.5 | BMFKAM_02790 or BMFKAM_07345 | -
rxn08803_c0: Lysophospholipase L1 (2-acylglycerophosphoethanolamine, n-C12:0) (periplasm) | H2O + 1-Acyl-sn-glycero-3-phosphoethanolamine dodecanoyl ⇌ H+ + Glycerophosphoethanolamine + ddca | cytosol | 3.1.1.5 | BMFKAM_02790 or BMFKAM_07345 | -
rxn08805_c0: Lysophospholipase L1 (2-acylglycerophosphoethanolamine, n-C14:1) (periplasm) | H2O + 1-Acyl-sn-glycero-3-phosphoethanolamine tetradec-7-enoyl ⇌ H+ + Glycerophosphoethanolamine + tetradecenoate | cytosol | 3.1.1.5 | BMFKAM_02790 or BMFKAM_07345 | -
rxn08842_c0: Lysophospholipase L2 (2-acylglycerophosphoethanolamine, n-C16:1) | H2O + 2-Acyl-sn-glycero-3-phosphoethanolamine hexadec-9-enoyl ⇌ H+ + Glycerophosphoethanolamine + hexadecenoate | cytosol | 3.1.1.5 | BMFKAM_02790 or BMFKAM_07345 | -
rxn08814_c0: Lysophospholipase L1 (2-acylglycerophosphoglycerol, n-C16:1) (periplasm) | H2O + 1-Acyl-sn-glycero-3-phosphoglycerol hexadec-9-enoyl ⇌ H+ + Glycerophosphoglycerol + hexadecenoate | cytosol | 3.1.1.5 | BMFKAM_02790 or BMFKAM_07345 | -
rxn08845_c0: Lysophospholipase L2 (2-acylglycerophosphoglycerol, n-C12:0) | H2O + 2-Acyl-sn-glycero-3-phosphoglycerol dodecanoyl ⇌ H+ + ddca + Glycerophosphoglycerol | cytosol | 3.1.1.5 | BMFKAM_02790 or BMFKAM_07345 | -
rxn08810_c0: Lysophospholipase L1 (2-acylglycerophosphoglycerol, n-C12:0) (periplasm) | H2O + 1-Acyl-sn-glycero-3-phosphoglycerol dodecanoyl ⇌ H+ + ddca + Glycerophosphoglycerol | cytosol | 3.1.1.5 | BMFKAM_02790 or BMFKAM_07345 | -
rxn08815_c0: Lysophospholipase L1 (2-acylglycerophosphoglycerol, n-C18:0) (periplasm) | H2O + 1-Acyl-sn-glycero-3-phosphoglycerol octadecanoyl ⇌ H+ + ocdca + Glycerophosphoglycerol | cytosol | 3.1.1.5 | BMFKAM_02790 or BMFKAM_07345 | -
rxn08850_c0: Lysophospholipase L2 (2-acylglycerophosphoglycerol, n-C18:0) | H2O + 2-Acyl-sn-glycero-3-phosphoglycerol octadecanoyl ⇌ H+ + ocdca + Glycerophosphoglycerol | cytosol | 3.1.1.5 | BMFKAM_02790 or BMFKAM_07345 | -
rxn08812_c0: Lysophospholipase L1 (2-acylglycerophosphoglycerol, n-C14:1) (periplasm) | H2O + 1-Acyl-sn-glycero-3-phosphoglycerol tetradec-7-enoyl ⇌ H+ + Glycerophosphoglycerol + tetradecenoate | cytosol | 3.1.1.5 | BMFKAM_02790 or BMFKAM_07345 | -
rxn08846_c0: Lysophospholipase L2 (2-acylglycerophosphoglycerol, n-C14:0) | H2O + 2-Acyl-sn-glycero-3-phosphoglycerol tetradecanoyl ⇌ H+ + Glycerophosphoglycerol + Myristic acid | cytosol | 3.1.1.5 | BMFKAM_02790 or BMFKAM_07345 | -
rxn08851_c0: Lysophospholipase L2 (2-acylglycerophosphoglycerol, n-C18:1) | H2O + 2-Acyl-sn-glycero-3-phosphoglycerol octadec-11-enoyl ⇌ H+ + Glycerophosphoglycerol + octadecenoate | cytosol | 3.1.1.5 | BMFKAM_02790 or BMFKAM_07345 | -
rxn08811_c0: Lysophospholipase L1 (2-acylglycerophosphoglycerol, n-C14:0) (periplasm) | H2O + 1-Acyl-sn-glycero-3-phosphoglycerol tetradecanoyl ⇌ H+ + Glycerophosphoglycerol + Myristic acid | cytosol | 3.1.1.5 | BMFKAM_02790 or BMFKAM_07345 | -
rxn08816_c0: Lysophospholipase L1 (2-acylglycerophosphoglycerol, n-C18:1) (periplasm) | H2O + 1-Acyl-sn-glycero-3-phosphoglycerol octadec-11-enoyl ⇌ H+ + Glycerophosphoglycerol + octadecenoate | cytosol | 3.1.1.5 | BMFKAM_02790 or BMFKAM_07345 | -
rxn08849_c0: Lysophospholipase L2 (2-acylglycerophosphoglycerol, n-C16:1) | H2O + 2-Acyl-sn-glycero-3-phosphoglycerol hexadec-9-enoyl ⇌ H+ + Glycerophosphoglycerol + hexadecenoate | cytosol | 3.1.1.5 | BMFKAM_02790 or BMFKAM_07345 | -
rxn09450_c0: fatty-acid--CoA ligase (hexadecenoate), peroxisomal | ATP + CoA + hexadecenoate → PPi + AMP + Hexadecenoyl-CoA | cytosol | - | BMFKAM_00920 or BMFKAM_01275 or BMFKAM_01745 or BMFKAM_07595 | -
rxn09448_c0: fatty-acid--CoA ligase (octadecenoate) | ATP + CoA + octadecenoate → PPi + AMP + Octadecenoyl-CoA | cytosol | - | BMFKAM_00920 or BMFKAM_01275 or BMFKAM_01745 or BMFKAM_07595 | -
rxn12637_c0: aminopeptidase | H2O + gly-asp-L ⇌ Glycine + L-Aspartate | cytosol | 3.4.13.18 | BMFKAM_04550 or BMFKAM_05995 or BMFKAM_06860 | -
rxn12846_c0: Gly-Phe aminopeptidase | H2O + Gly-Phe ⇌ Glycine + L-Phenylalanine | cytosol | 3.4.11.2 | BMFKAM_04550 or BMFKAM_05995 or BMFKAM_06860 | -
rxn12641_c0: aminopeptidase | H2O + L-alanylglycine ⇌ Glycine + L-Alanine | cytosol | 3.4.13.18 | BMFKAM_04550 or BMFKAM_05995 or BMFKAM_06860 | -
rxn12847_c0: Gly-Try aminopeptidase | H2O + Gly-Tyr ⇌ Glycine + L-Tyrosine | cytosol | 3.4.11.2 | BMFKAM_04550 or BMFKAM_05995 or BMFKAM_06860 | -
rxn12646_c0: aminopeptidase | H2O + Gly-Gln ⇌ Glycine + L-Glutamine | cytosol | 3.4.13.18 | BMFKAM_04550 or BMFKAM_05995 or BMFKAM_06860 | -
rxn12844_c0: Gly-Cys aminopeptidase | H2O + Gly-Cys ⇌ Glycine + L-Cysteine | cytosol | 3.4.11.2 | BMFKAM_04550 or BMFKAM_05995 or BMFKAM_06860 | -
rxn12634_c0: methionyl aminopeptidase | H2O + gly-glu-L ⇌ L-Glutamate + Glycine | cytosol | - | BMFKAM_04550 or BMFKAM_05995 or BMFKAM_06860 | -
rxn01210_c0: 10-Formyltetrahydrofolate:L-glutamate ligase (ADP-forming) | ATP + L-Glutamate + 10-Formyltetrahydrofolate → ADP + Phosphate + H+ + 10-Formyl-THF-L-glutamate | cytosol | 6.3.2.12, 6.3.2.17 | BMFKAM_06940 and BMFKAM_06940 | -
rxn05296_c0: Protein synthesis (B. subtilis) | 0.760143 L-Alanine + 27.7021 H2O + 35.617 ATP + 0.437749 L-Arginine + 0.356744 L-Asparagine + 0.356744 L-Aspartate + 0.135503 L-Cysteine + 0.38947 L-Glutamine + 0.38947 L-Glutamate + 0.9066 Glycine + 0.140237 L-Histidine + 0.429905 L-Isoleucine + 0.666697 L-Leucine + 0.507799 L-Lysine + 0.227461 L-Methionine + 0.274117 L-Phenylalanine + 0.327128 L-Proline + 0.319284 L-Serine + 0.375405 L-Threonine + 0.0841142 L-Tryptophan + 0.204066 L-Tyrosine + 0.626262 L-Valine → Protein + 35.617 ADP + 35.617 Phosphate + 35.617 H+ | cytosol | - | BMFKAM_05210 and BMFKAM_06170 and BMFKAM_02075 and BMFKAM_04530 and BMFKAM_06005 and BMFKAM_01580 and BMFKAM_04740 and BMFKAM_08710 and BMFKAM_01590 and BMFKAM_01685 and BMFKAM_06890 and BMFKAM_01965 and BMFKAM_05195 and BMFKAM_02015 and BMFKAM_05220 and BMFKAM_06225 and BMFKAM_01565 and BMFKAM_01970 and BMFKAM_01570 and BMFKAM_01435 and BMFKAM_04895 and BMFKAM_04015 and BMFKAM_06130 and BMFKAM_02000 and BMFKAM_08715 and BMFKAM_01945 and BMFKAM_02065 and BMFKAM_06085 and BMFKAM_01950 and BMFKAM_06165 and BMFKAM_01980 and BMFKAM_06770 and BMFKAM_01955 and BMFKAM_07225 and BMFKAM_01975 and BMFKAM_05205 and BMFKAM_00745 and BMFKAM_05200 and BMFKAM_04120 and BMFKAM_04490 and BMFKAM_01990 and BMFKAM_01355 and BMFKAM_01960 and BMFKAM_08725 and BMFKAM_05225 and BMFKAM_01995 and BMFKAM_01850 and BMFKAM_06000 and BMFKAM_02025 and BMFKAM_04520 and BMFKAM_02010 and BMFKAM_01575 and BMFKAM_02005 and BMFKAM_06220 and BMFKAM_02570 and BMFKAM_07790 and BMFKAM_04790 and BMFKAM_01855 and BMFKAM_04080 and BMFKAM_00825 and BMFKAM_02020 and BMFKAM_04545 and BMFKAM_06025 and BMFKAM_01440 and (BMFKAM_03275 or BMFKAM_04045) and (BMFKAM_01665 or BMFKAM_03275) and BMFKAM_04495 and BMFKAM_06090 and BMFKAM_01985 and BMFKAM_07030 and BMFKAM_02070 and BMFKAM_06670 and BMFKAM_01350 | -
rxn12640_c0: methionyl aminopeptidase | H2O + ala-L-glu-L ⇌ L-Glutamate + L-Alanine | cytosol | - | BMFKAM_04550 or BMFKAM_05995 or BMFKAM_06860 | -
rxn12644_c0: methionyl aminopeptidase | H2O + ala-L-Thr-L ⇌ L-Alanine + L-Threonine | cytosol | - | BMFKAM_04550 or BMFKAM_05995 or BMFKAM_06860 | -
rxn12639_c0: aminopeptidase | H2O + Ala-Gln ⇌ L-Alanine + L-Glutamine | cytosol | 3.4.13.18 | BMFKAM_06860 | -
rxn12633_c0: aminopeptidase | H2O + ala-L-asp-L ⇌ L-Alanine + L-Aspartate | cytosol | 3.4.13.18 | BMFKAM_04550 or BMFKAM_05995 or BMFKAM_06860 | -
rxn12642_c0: aminopeptidase | H2O + Ala-His ⇌ L-Alanine + L-Histidine | cytosol | 3.4.13.18 | BMFKAM_04550 or BMFKAM_05995 or BMFKAM_06860 | -
rxn12636_c0: methionyl aminopeptidase | H2O + H+ + met-L-ala-L ⇌ L-Alanine + L-Methionine | cytosol | - | BMFKAM_04550 or BMFKAM_05995 or BMFKAM_06860 | -
rxn12635_c0: aminopeptidase | H2O + Gly-Met ⇌ Glycine + L-Methionine | cytosol | 3.4.13.18 | BMFKAM_04550 or BMFKAM_05995 or BMFKAM_06860 | -
rxn12845_c0: Gly-Leu aminopeptidase | H2O + Gly-Leu ⇌ Glycine + L-Leucine | cytosol | 3.4.11.2 | BMFKAM_04550 or BMFKAM_05995 or BMFKAM_06860 | -
rxn12645_c0: methionyl aminopeptidase | H2O + gly-asn-L ⇌ Glycine + L-Asparagine | cytosol | - | BMFKAM_04550 or BMFKAM_05995 or BMFKAM_06860 | -
rxn10424_c0: 7-mercaptoheptanoate synthase | 7-oxoheptanoic acid + NADH + H+ + L-Cysteine → 7-mercaptoheptanoic acid + NAD + L-Serine | cytosol | - | - | -
rxn10126_c0: succinate dehyrdogenase | FADH2 + Ubiquinone-8 → FAD + H+ + Ubiquinol-8 | cytosol | - | BMFKAM_00285 | -
rxn08084_c0: 1-tetradecanoyl-sn-glycerol 3-phosphate O-acyltransferase (n-C14:0) | H+ + Myristoyl-ACP + 1-tetradecanoyl-sn-glycerol 3-phosphate → ACP + 1,2-ditetradecanoyl-sn-glycerol 3-phosphate | cytosol | 2.3.1.51 | BMFKAM_03725 | -
rxn08307_c0: CDP-diacylglycerol synthetase (n-C14:0) | CTP + 1,2-ditetradecanoyl-sn-glycerol 3-phosphate → PPi + H+ + CDP-1,2-ditetradecanoylglycerol | cytosol | 2.7.7.41 | BMFKAM_01905 | -
rxn11944_c0: Methyltransferase | S-Adenosyl-L-methionine + Tetrahydropteroyltri-L-glutamate → S-Adenosyl-homocysteine + H+ + 5-Methyltetrahydropteroyltri-L-glutamate | cytosol | 2.1.1.- | BMFKAM_01090 | -
rxn08296_c0: diacylglycerol kinase (n-C14:1) | ATP + 1,2-Diacyl-sn-glycerol ditetradec-7-enoyl → ADP + 1,2-ditetradec-7-enoyl-sn-glycerol 3-phosphate | cytosol | 2.7.1.107 | BMFKAM_04265 or BMFKAM_04750 | -
rxn08308_c0: CDP-diacylglycerol synthetase (n-C14:1) | CTP + 1,2-ditetradec-7-enoyl-sn-glycerol 3-phosphate → PPi + H+ + CDP-1,2-ditetradec-7-enoylglycerol | cytosol | 2.7.7.41 | BMFKAM_01905 | -
rxn10254_c0: anteisoheptadecanoyl-Diacylglycerol kinase | ATP + 1,2-Dianteisoheptadecanoyl-sn-glycerol ⇌ ADP + 1,2-dianteisoheptadecanoyl-sn-glycerol 3-phosphate | cytosol | 2.7.1.107 | BMFKAM_04265 or BMFKAM_04750 | -
rxn10221_c0: anteisoheptadecanoyl-phosphatidate cytidylyltransferase | CTP + 1,2-dianteisoheptadecanoyl-sn-glycerol 3-phosphate → PPi + H+ + CDP-1,2-dianteisoheptadecanoylglycerol | cytosol | 2.7.7.41 | BMFKAM_01905 | -
rxn05401_c0: 13-methyl-3-oxo-tetra-decanoyl-ACP:NADP+ oxidoreductase | NADPH + H+ + 13-methyl-3-oxo-tetra-decanoyl-ACP ⇌ NADP + 13-methyl-3-hydroxy-tetra-decanoyl-ACP | cytosol | 1.1.1.0 | BMFKAM_03380 | -
rxn03264_c0: ATP:L-selenomethione S-adenosyltransferase | H2O + ATP + Selenomethionine → Phosphate + PPi + H+ + Se-Adenosylselenomethionine | cytosol | 2.5.1.6 | BMFKAM_04030 | -
rxn05418_c0: 8-methyl-3-oxo-nonanoyl-ACP:NADP+ oxidoreductase | NADPH + H+ + 8-methyl-3-oxo-nonanoyl-ACP ⇌ NADP + 8-methyl-3-hydroxy-nonanoyl-ACP | cytosol | 1.1.1.0 | BMFKAM_03380 | -
rxn10060_c0: NAD kinase (dTTP) | NAD + TTP → NADP + H+ + dTDP | cytosol | 2.7.1.23 | BMFKAM_05985 | -
rxn12638_c0: methionyl aminopeptidase | H2O + gly-pro-L → Glycine + L-Proline | cytosol | - | BMFKAM_04550 or BMFKAM_05995 or BMFKAM_06860 | -
rxn05248_c0: FACOAL150(anteiso) | ATP + CoA + fa4 → PPi + AMP + fa4coa | cytosol | 6.2.1.3 | BMFKAM_00920 or BMFKAM_01275 or BMFKAM_01745 or BMFKAM_07595 | -
rxn10256_c0: isopentadecanoyl-Diacylglycerol kinase | ATP + 1,2-Diisopentadecanoyl-sn-glycerol ⇌ ADP + 1,2-diisopentadecanoyl-sn-glycerol 3-phosphate | cytosol | 2.7.1.107 | BMFKAM_04265 or BMFKAM_04750 | -
rxn10223_c0: isopentadecanoyl-phosphatidate cytidylyltransferase | CTP + 1,2-diisopentadecanoyl-sn-glycerol 3-phosphate → PPi + H+ + CDP-1,2-diisopentadecanoylglycerol | cytosol | 2.7.7.41 | BMFKAM_01905 | -
rxn08300_c0: diacylglycerol kinase (n-C18:1) | ATP + 1,2-Diacyl-sn-glycerol dioctadec-11-enoyl ⇌ ADP + 1,2-dioctadec-11-enoyl-sn-glycerol 3-phosphate | cytosol | 2.7.1.107 | BMFKAM_04265 or BMFKAM_04750 | -
rxn08312_c0: CDP-diacylglycerol synthetase (n-C18:1) | CTP + 1,2-dioctadec-11-enoyl-sn-glycerol 3-phosphate → PPi + H+ + CDP-1,2-dioctadec-11-enoylglycerol | cytosol | 2.7.7.41 | BMFKAM_01905 | -
rxn08297_c0: diacylglycerol kinase (n-C16:0) | ATP + 1,2-Diacyl-sn-glycerol dihexadecanoyl → ADP + 1,2-dihexadecanoyl-sn-glycerol 3-phosphate | cytosol | 2.7.1.107 | BMFKAM_04265 or BMFKAM_04750 | -
rxn08309_c0: CDP-diacylglycerol synthetase (n-C16:0) | CTP + 1,2-dihexadecanoyl-sn-glycerol 3-phosphate → PPi + H+ + CDP-1,2-dihexadecanoylglycerol | cytosol | 2.7.7.41 | BMFKAM_01905 | -
rxn05410_c0: 4-methyl-3-oxo-pentanoyl-ACP:NADP+ oxidoreductase | NADPH + H+ + 4-methyl-3-oxo-pentanoyl-ACP ⇌ NADP + 4-methyl-3-hydroxy-pentanoyl-ACP | cytosol | 1.1.1.0 | BMFKAM_03380 | -
rxn05422_c0: 10-methyl-3-oxo-undecanoyl-ACP:NADP+ oxidoreductase | NADPH + H+ + 10-methyl-3-oxo-undecanoyl-ACP ⇌ NADP + 10-methyl-3-hydroxy-undecanoyl-ACP | cytosol | 1.1.1.0 | BMFKAM_03380 | -